One subsystem of Automatically generated from KEGG database (SysBioChalmers/RAVEN), a genome-scale metabolic model of an organism or community that the file does not name: 63 reactions.

1. phosphoenolpyruvate 2,3-phosphonomutase, EC 5.4.2.9
   Phosphoenolpyruvate ⇌ 3-Phosphonopyruvate

2. rxn02844, EC 2.6.1.-
   L-Glutamate + 3-Phosphonopyruvate ⇌ 2-Oxoglutarate + Phosphonoalanine

3. (2-aminoethyl)phosphonate,2-oxoglutarate:oxygen oxidoreductase (1-hydroxylating), EC 1.14.11.46
   O2 + 2-Oxoglutarate + Ciliatine ⇌ CO2 + Succinate + 1-Hydroxy-2-aminoethylphosphonate

4. 2-amino-1-hydroxyethylphosphonate:oxygen 1-oxidoreductase (glycine-forming), EC 1.13.11.78
   O2 + 1-Hydroxy-2-aminoethylphosphonate ⇌ Phosphate + Glycine

5. rxn06814
   1-Hydroxy-2-aminoethylphosphonate → Lipophosphonoglycan
   Note: Incomplete reaction

6. methylphosphonate,2-oxoglutarate:oxygen oxidoreductase (1-hydroxylating), EC 1.14.11.71
   O2 + 2-Oxoglutarate + (methyl)phosphonate → CO2 + Succinate + Hydroxymethylphosphonate

7. 2-hydroxyethylphosphonate:O2 1,2-oxidoreductase (hydroxymethylphosphonate forming), EC 1.13.11.72
   O2 + 2-Hydroxyethylphosphonate ⇌ Formate + Hydroxymethylphosphonate

8. (hydroxymethyl)phosphonate:oxygen 1-oxidoreductase (formate-forming), EC 1.13.11.89
   O2 + Hydroxymethylphosphonate → Phosphate + Formate

9. R08865
   Hydroxymethylphosphonate ⇌ Formylphosphonate
   Note: Incomplete reaction

10. R08866
   Formylphosphonate ⇌ Foscarnet

11. CTP:phosphonoformate cytidylyltransferase, EC 2.7.7.93
   CTP + Foscarnet ⇌ PPi + Phosphonoformyl-CMP

12. R08887
   3-Phosphoglycerate + Phosphonoformyl-CMP ⇌ Phosphate + CMP + Carboxyphosphonoenolpyruvate

13. 1-carboxyvinyl carboxyphosphonate phosphorylmutase (decarboxylating), EC 2.7.8.23
   Carboxyphosphonoenolpyruvate ⇌ CO2 + (Hydroxyphosphinyl)pyruvate

14. acetyl-CoA:phosphinopyruvate C-acetyltransferase (thioester-hydrolysing, carboxymethyl forming), EC 2.3.3.18
   H2O + Acetyl-CoA + (Hydroxyphosphinyl)pyruvate ⇌ CoA + 2-Phosphinomethylmalate

15. 2-phosphinomethylmalate hydro-lyase [3-phosphinomethylmalate-forming];, EC 4.2.1.166
   2-Phosphinomethylmalate ⇌ C21372

16. R08888
   C21372 ⇌ 4-(Hydroxyphosphinyl)-2-oxobutyric acid
   Note: Incomplete reaction

17. R08877
   4-(Hydroxyphosphinyl)-2-oxobutyric acid ⇌ Demethylphosphinothricin

18. acetyl-CoA:demethylphosphinothricin N-acetyltransferase, EC 2.3.1.183
   Acetyl-CoA + Demethylphosphinothricin ⇌ CoA + N-Adpt

19. N-acetyldemethylphosphinothricin:L-alanine:L-alanine ligase (AMP-forming)
   H2O + 3 ATP + 2 L-Alanine + N-Adpt ⇌ 3 PPi + 3 AMP + N-Acetyldemethylphosphinothricin tripeptide

20. S-adenosyl-L-methionine:N-acetyldemethylphosphinothricin-tripeptide P-methyltransferase, EC 2.1.1.326
   2 S-Adenosyl-L-methionine + AH2 + N-Acetyldemethylphosphinothricin tripeptide ⇌ S-Adenosyl-homocysteine + A + L-Methionine + 5'-Deoxyadenosine + N-Acetylbialaphos

21. S-adenosyl-L-methionine:N-acetyldemethylphosphinothricin P-methyltransferase, EC 2.1.1.326
   2 S-Adenosyl-L-methionine + AH2 + N-Adpt ⇌ S-Adenosyl-homocysteine + A + L-Methionine + 5'-Deoxyadenosine + N-Acetylphinothricin

22. alpha-D-ribose-1-methylphosphonate-5-phosphate C-P-lyase (methane forming), EC 4.7.1.1
   S-Adenosyl-L-methionine + AH2 + 1-O-(methylphosphinato)-5-O-phosphonato-alpha-D-ribofuranose ⇌ A + L-Methionine + Methane + 5'-Deoxyadenosine + 5-phospho-alpha-D-ribose 1,2-cyclic phosphate

23. 2-(methylaminoethyl)phosphonate:acceptor oxidoreductase (phosphonoacetaldehyde-forming), EC 1.5.99.16
   H2O + A + 2-Methylaminoethylphosphonate → AH2 + Methanamine + Phosphonoacetaldehyde

24. 2-phosphonoacetaldehyde phosphonohydrolase, EC 3.11.1.1
   H2O + Phosphonoacetaldehyde ⇌ Phosphate + Acetaldehyde

25. 3-phosphonopyruvate carboxy-lyase, EC 4.1.1.82
   3-Phosphonopyruvate ⇌ CO2 + Phosphonoacetaldehyde

26. (2-aminoethyl)phosphonate:pyruvate aminotransferase, EC 2.6.1.37
   Pyruvate + Ciliatine ⇌ L-Alanine + Phosphonoacetaldehyde

27. phosphonoacetaldehyde:NAD+ oxidoreductase, EC 1.2.1.-
   H2O + NAD + Phosphonoacetaldehyde ⇌ NADH + H+ + Fosfonet

28. phosphonoacetate phosphonohydrolase, EC 3.11.1.2
   H2O + Fosfonet ⇌ Phosphate + Acetate

29. N-acetylphosphinothricin amidohydrolase
   H2O + N-Acetylphinothricin ⇌ Acetate + L-2-Amino-4-(hydroxymethylphosphinyl)butanoate

30. N-acetylbialaphos amidohydrolase
   H2O + N-Acetylbialaphos ⇌ Acetate + Bialaphos

31. R11481
   Bialaphos → L-2-Amino-4-(hydroxymethylphosphinyl)butanoate
   Note: Incomplete reaction

32. acetyl-CoA:phosphinothricin N-acetyltransferase, EC 2.3.1.183
   Acetyl-CoA + L-2-Amino-4-(hydroxymethylphosphinyl)butanoate ⇌ CoA + N-Acetylphinothricin

33. R08861
   NADPH + H+ + Phosphonoacetaldehyde ⇌ NADP + 2-Hydroxyethylphosphonate

34. 2-hydroxyethylphosphonate:NAD+ oxidoreductase, EC 1.1.1.309
   NAD + 2-Hydroxyethylphosphonate ⇌ NADH + H+ + Phosphonoacetaldehyde

35. R08883
   Phosphonoacetaldehyde → Rhizocticin B

36. R08884
   Phosphonoacetaldehyde → Rhizocticin A

37. R08885
   Phosphonoacetaldehyde → Rhizocticin C

38. R08886
   Phosphonoacetaldehyde → Rhizocticin D

39. 2-Aminoethylphosphonate oxidase:oxygen oxidoreductase (phosphonoacetaldehyde-forming), EC 1.5.3.27
   H2O + O2 + Ciliatine ⇌ NH3 + H2O2 + Phosphonoacetaldehyde

40. 2-hydroxyethylphosphonate:O2 1,2-oxidoreductase (methylphosphonate forming), EC 1.13.11.73
   O2 + 2-Hydroxyethylphosphonate ⇌ H2CO3 + (methyl)phosphonate

41. ATP:methylphosphonate 5-triphosphoribosyltransferase, EC 2.7.8.37
   ATP + (methyl)phosphonate ⇌ Adenine + RPnTP

42. alpha-D-ribose-1-methylphosphonate-5-triphosphate diphosphohydrolase, EC 3.6.1.63
   H2O + RPnTP ⇌ PPi + 1-O-(methylphosphinato)-5-O-phosphonato-alpha-D-ribofuranose

43. 5-phospho-alpha-D-ribose 1,2-cyclic phosphate 2-phosphohydrolase (alpha-D-ribose 1,5-bisphosphate-forming), EC 3.1.4.55
   H2O + 5-phospho-alpha-D-ribose 1,2-cyclic phosphate ⇌ Ribose 1,5-bisphosphate

44. 5-phospho-alpha-D-ribose 1,2-cyclic phosphate 1-phosphohydrolase (D-ribose 2,5-bisphosphate-forming), EC 3.1.4.57
   H2O + 5-phospho-alpha-D-ribose 1,2-cyclic phosphate → C20986

45. D-ribose-2,5-bisphosphate 2-phosphohydrolase, EC 3.1.4.57
   H2O + C20986 → Phosphate + ribose-5-phosphate

46. rxn11734, EC 3.11.1.3
   H2O + 3-Phosphonopyruvate ⇌ Phosphate + Pyruvate

47. acetyl-CoA:3-phosphonopyruvate C-acetyltransferase, EC 2.3.3.19
   H2O + Acetyl-CoA + 3-Phosphonopyruvate → CoA + C21613

48. R08881
   C21613 → 2-Oxo-4-phosphonobutanoate

49. R08882
   2-Oxo-4-phosphonobutanoate → FR 900098
   Note: Incomplete reaction

50. CTP:ethanolamine-phosphate cytidylyltransferase, EC 2.7.7.14, 2.7.7.107
   CTP + Ciliatine ⇌ PPi + CMPciliatine

51. CMP-2-aminoethylphosphonate:1,2-diacylglycerol (2-aminoethylphosphonyl)transferase, EC 2.7.8.1
   1,2-Diacyl-sn-glycerol + CMPciliatine ⇌ CMP + Diacylglyceryl-2-aminoethylphosphonate

52. rxn06813
   Diacylglyceryl-2-aminoethylphosphonate ⇌ Diacylglyceryl-2-trimethylaminoethylphosphonate
   Note: Incomplete reaction

53. CMP-N-trimethyl-2-aminoethylphosphonate:1,2-diacylglycerol (N-trimethyl-2-aminoethylphosphonyl)transferase, EC 2.7.8.2
   1,2-Diacyl-sn-glycerol + CMP-2-trimethylaminoethylphosphonate ⇌ CMP + Diacylglyceryl-2-trimethylaminoethylphosphonate

54. rxn03369, EC 2.7.8.-
   Ceramide + CMPciliatine ⇌ CMP + Ceramide ciliatine

55. acetyl-CoA:2-aminoethylphosphonate N-acetyltransferase, EC 2.3.1.280
   Acetyl-CoA + Ciliatine → CoA + C21403

56. R11480
   C21403 → C21404
   Note: Incomplete reaction

57. (1R)-(2-amino-1-hydroxyethyl)phosphonate ammonia-lyase, EC 4.3.1.33
   C22696 → NH3 + Phosphonoacetaldehyde

58. rxn02964
   Ciliatine ⇌ 2-Methylaminoethylphosphonate
   Note: Incomplete reaction

59. 2-(methylaminoethyl)phosphonate oxidase:oxygen oxidoreductase (phosphonoacetaldehyde-forming), EC 1.5.3.27
   H2O + O2 + 2-Methylaminoethylphosphonate → H2O2 + Methanamine + Phosphonoacetaldehyde

60. rxn03370
   2-Methylaminoethylphosphonate ⇌ 2-Dimethylaminoethylphosphonate
   Note: Incomplete reaction

61. rxn06185
   2-Dimethylaminoethylphosphonate + Activated methyl group ⇌ 2-Trimethylaminoethylphosphonate
   Note: Incomplete reaction

62. CTP:choline-phosphate cytidylyltransferase, EC 2.7.7.15
   CTP + 2-Trimethylaminoethylphosphonate ⇌ PPi + CMP-2-trimethylaminoethylphosphonate

63. rxn02966
   Ciliatine → 2-Aminoethylphosphocholate
   Note: Incomplete reaction

Subsystem: Phosphonate and phosphinate metabolism